One subsystem of P3_F8 (Mvgnu/glyclact), a genome-scale metabolic model of an organism or community that the file does not name: 149 reactions and 116 genes.
The model file names no subsystems; reactions are grouped by the subsystem or pathway that their identifiers have in BiGG, VMH, KEGG or MetaCyc, so a group may be only a fragment of its pathway.

1. 2',3'-cyclic-nucleotide phosphodiesterase (UMP) (periplasm), EC 3.1.4.16
   2',3'-Cyclic UMP + H2O → 3 UMP + H+  (periplasm)
   Genes: PALJNNCD_01843
   Rhea 27878, 27879; KEGG R03538; MetaNetX MNXR94723

2. 3'-nucleotidase (UMP) (periplasm), EC 3.1.3.6
   3 UMP + H2O → Phosphate + Uridine  (periplasm)
   Genes: PALJNNCD_00123 or PALJNNCD_01843
   Rhea 27890, 27891; KEGG R01877; MetaNetX MNXR94932

3. 2',3'-cyclic-nucleotide phosphodiesterase (CMP) (periplasm), EC 3.1.4.16
   2',3'-Cyclic CMP + H2O → 3 CMP + H+  (periplasm)
   Genes: PALJNNCD_01843
   Rhea 27882, 27883; KEGG R03929; MetaNetX MNXR94724

4. 3'-nucleotidase (CMP) (periplasm), EC 3.1.3.6
   3 CMP + H2O → Cytidine + Phosphate  (periplasm)
   Genes: PALJNNCD_00123 or PALJNNCD_01843 or PALJNNCD_02172
   Rhea 27894, 27895; KEGG R02370; MetaNetX MNXR94934

5. 2',3'-cyclic-nucleotide phosphodiesterase (AMP) (periplasm), EC 3.1.4.16
   2',3'-Cyclic AMP + H2O → 3 AMP + H+  (periplasm)
   Genes: PALJNNCD_01843
   Rhea 27886, 27887; KEGG R03537; MetaNetX MNXR94722

6. 3'-nucleotidase (AMP) (periplasm), EC 3.1.3.6
   3 AMP + H2O → Adenosine + Phosphate  (periplasm)
   Genes: PALJNNCD_00123 or PALJNNCD_01843 or PALJNNCD_02172
   Rhea 27898, 27899; KEGG R01562; MetaNetX MNXR94935

7. 2',3'-cyclic-nucleotide phosphodiesterase (GMP) (periplasm), EC 3.1.4.16
   2',3'-Cyclic GMP + H2O → Guanosine 3 phosphate + H+  (periplasm)
   Genes: PALJNNCD_01843
   Rhea 27858, 27859; KEGG R05135; MetaNetX MNXR94725

8. 3'-nucleotidase (GMP) (periplasm), EC 3.1.3.6
   Guanosine 3 phosphate + H2O → Guanosine + Phosphate  (periplasm)
   Genes: PALJNNCD_00123 or PALJNNCD_01843
   Rhea 27862, 27863; KEGG R02148; MetaNetX MNXR94936

9. Adenylate kinase, EC 2.7.4.3
   AMP + ATP ⇌ 2 ADP  (cytosol)
   Genes: PALJNNCD_00641
   Rhea 12973, 12974; KEGG R00127; MetaNetX MNXR95450

10. Adentylate kinase (GTP), EC 2.7.4.10, 2.7.4.4
   AMP + GTP ⇌ ADP + GDP  (cytosol)
   Genes: PALJNNCD_00641
   Rhea 29863, 29864; MetaNetX MNXR95452

11. Adenylate cyclase, EC 4.6.1.1
   ATP → CAMP + Diphosphate  (cytosol)
   Genes: PALJNNCD_00818 or PALJNNCD_00966 or PALJNNCD_04043 or PALJNNCD_04093
   Rhea 15389, 15390; KEGG R00089; MetaNetX MNXR95444

12. 3',5'-cyclic-nucleotide phosphodiesterase, EC 3.1.4.17, 3.1.4.53
   CAMP + H2O → AMP + H+  (cytosol)
   Genes: PALJNNCD_00978 or PALJNNCD_01146 or PALJNNCD_01262 or PALJNNCD_04567
   Rhea 25277, 25278; KEGG R00191; MetaNetX MNXR95886

13. ADPribose diphosphatase, EC 3.6.1.13
   ADPribose + H2O → AMP + 2 H+ + Alpha-D-Ribose 5-phosphate  (cytosol)
   Genes: PALJNNCD_00976 or PALJNNCD_02434
   MetaNetX MNXR95480

14. AMP nucleosidase, EC 3.2.2.4
   AMP + H2O → Adenine + Alpha-D-Ribose 5-phosphate  (cytosol)
   Genes: PALJNNCD_02810
   MetaNetX MNXR95827

15. Adenine deaminase, EC 3.5.4.2
   Adenine + H2O + H+ → Hypoxanthine + Ammonium  (cytosol)
   Genes: PALJNNCD_00671
   Rhea 23688, 23689; KEGG R01244; MetaNetX MNXR95443

16. Hypoxanthine dehydrogenase, EC 1.17.1.4
   H2O + Hypoxanthine + NAD+ → H+ + NADH + Xanthine  (cytosol)
   Genes: PALJNNCD_02028
   Rhea 24670, 24671; KEGG R01768; MetaNetX MNXR100747

17. Purine-nucleoside phosphorylase (Xanthosine), EC 2.4.2.-, 2.4.2.1
   Phosphate + Xanthosine ⇌ Alpha-D-Ribose 1-phosphate + Xanthine  (cytosol)
   Genes: PALJNNCD_00027
   Rhea 27638, 27639; KEGG R02297; MetaNetX MNXR103349

18. Purine-nucleoside phosphorylase (Adenosine), EC 2.4.2.1
   Adenosine + Phosphate ⇌ Adenine + Alpha-D-Ribose 1-phosphate  (cytosol)
   Genes: PALJNNCD_00027 or PALJNNCD_01264 or PALJNNCD_02352
   Rhea 27642, 27643; KEGG R01561; MetaNetX MNXR103343

19. Adenine phosphoribosyltransferase, EC 2.4.2.7, 2.4.2.8
   Adenine + 5-Phospho-alpha-D-ribose 1-diphosphate → AMP + Diphosphate  (cytosol)
   Genes: PALJNNCD_00652
   Rhea 16609, 16610; KEGG R00190; MetaNetX MNXR95482

20. Purine-nucleoside phosphorylase (Deoxyadenosine), EC 2.4.2.1
   Deoxyadenosine + Phosphate ⇌ 2-Deoxy-D-ribose 1-phosphate + Adenine  (cytosol)
   Genes: PALJNNCD_00027 or PALJNNCD_02352
   Rhea 27742, 27743; KEGG R02557; MetaNetX MNXR103344

21. Deoxyuridine phosphorylase, EC 2.4.2.1, 2.4.2.2, 2.4.2.3, 2.4.2.4
   Deoxyuridine + Phosphate ⇌ 2-Deoxy-D-ribose 1-phosphate + Uracil  (cytosol)
   Genes: PALJNNCD_02352 or PALJNNCD_02354
   Rhea 22824, 22825; KEGG R02484; MetaNetX MNXR97818

22. Purine-nucleoside phosphorylase (Deoxyguanosine), EC 2.4.2.1, 2.4.2.4
   Deoxyguanosine + Phosphate ⇌ 2-Deoxy-D-ribose 1-phosphate + Guanine  (cytosol)
   Genes: PALJNNCD_00027 or PALJNNCD_02352
   Rhea 27738, 27739; KEGG R01969; MetaNetX MNXR103346

23. Purine-nucleoside phosphorylase (Deoxyinosine), EC 2.4.2.1, 2.4.2.4
   Deoxyinosine + Phosphate ⇌ 2-Deoxy-D-ribose 1-phosphate + Hypoxanthine  (cytosol)
   Genes: PALJNNCD_00027 or PALJNNCD_02352
   Rhea 27750, 27751; KEGG R02748; MetaNetX MNXR103348

24. Thymidine phosphorylase, EC 2.4.2.2, 2.4.2.4
   Phosphate + Thymidine ⇌ 2-Deoxy-D-ribose 1-phosphate + Thymine  (cytosol)
   Genes: PALJNNCD_02354
   Rhea 16037, 16038; KEGG R01570; MetaNetX MNXR104887

25. Hypoxanthine phosphoribosyltransferase (Hypoxanthine), EC 2.4.2.8
   Hypoxanthine + 5-Phospho-alpha-D-ribose 1-diphosphate → IMP + Diphosphate  (cytosol)
   Genes: PALJNNCD_01494 or PALJNNCD_02230
   Rhea 17973, 17974; KEGG R01132; MetaNetX MNXR100752

26. 5'-nucleotidase (IMP), EC 3.1.3.5, 3.1.3.99
   H2O + IMP → Inosine + Phosphate  (cytosol)
   Genes: PALJNNCD_02172 or PALJNNCD_02436
   Rhea 27718, 27719; KEGG R01126; MetaNetX MNXR102030

27. Inosine hydrolase, EC 3.2.2.1, 3.2.2.2, 3.2.2.8
   H2O + Inosine → Hypoxanthine + D-Ribose  (cytosol)
   Genes: PALJNNCD_00477
   Rhea 16657, 16658; KEGG R01770; MetaNetX MNXR100844

28. Purine-nucleoside phosphorylase (Inosine), EC 2.4.2.1, 2.4.2.15
   Inosine + Phosphate ⇌ Hypoxanthine + Alpha-D-Ribose 1-phosphate  (cytosol)
   Genes: PALJNNCD_00027 or PALJNNCD_02352
   Rhea 27646, 27647; KEGG R01863; MetaNetX MNXR103347

29. Purine-nucleoside phosphorylase (Guanosine), EC 2.4.2.1, 2.4.2.15
   Guanosine + Phosphate ⇌ Guanine + Alpha-D-Ribose 1-phosphate  (cytosol)
   Genes: PALJNNCD_00027 or PALJNNCD_02352
   Rhea 13233, 13234; KEGG R02147; MetaNetX MNXR103345

30. Guanine deaminase, EC 3.5.4.3
   Guanine + H2O + H+ → Ammonium + Xanthine  (cytosol)
   Genes: PALJNNCD_04381
   Rhea 14665, 14666; KEGG R01676; MetaNetX MNXR100464

31. Xanthine dehydrogenase, EC 1.17.1.4
   H2O + NAD+ + Xanthine → H+ + NADH + Urate  (cytosol)
   Genes: PALJNNCD_02028
   Rhea 16669, 16670; KEGG R02103; MetaNetX MNXR105225

32. Xanthine phosphoribosyltransferase, EC 2.4.2.22, 2.4.2.8
   5-Phospho-alpha-D-ribose 1-diphosphate + Xanthine → Diphosphate + Xanthosine 5'-phosphate  (cytosol)
   Genes: PALJNNCD_01494
   Rhea 10800, 10801; KEGG R02142; MetaNetX MNXR105243

33. 5'-nucleotidase (XMP), EC 3.1.3.5
   H2O + Xanthosine 5'-phosphate → Phosphate + Xanthosine  (cytosol)
   Genes: PALJNNCD_02172
   Rhea 28530, 28531; KEGG R02719; MetaNetX MNXR102029

34. Xanthosine hydrolase, EC 3.2.2.1
   H2O + Xanthosine → D-Ribose + Xanthine  (cytosol)
   Genes: PALJNNCD_00477
   Rhea 27994, 27995; KEGG R02143; MetaNetX MNXR105245

35. Guanine phosphoribosyltransferase, EC 2.4.2.22, 2.4.2.7, 2.4.2.8
   Guanine + 5-Phospho-alpha-D-ribose 1-diphosphate → GMP + Diphosphate  (cytosol)
   Genes: PALJNNCD_01494 or PALJNNCD_02230
   Rhea 25424, 25425; KEGG R01229; MetaNetX MNXR100409

36. Guanylate kinase (GMP:ATP), EC 2.7.4.8
   ATP + GMP ⇌ ADP + GDP  (cytosol)
   Genes: PALJNNCD_03707
   Rhea 20780, 20781; KEGG R00332; MetaNetX MNXR100144

37. 5'-nucleotidase (GMP), EC 3.1.3.5
   GMP + H2O → Guanosine + Phosphate  (cytosol)
   Genes: PALJNNCD_01286 or PALJNNCD_02172 or PALJNNCD_02436
   Rhea 27714, 27715; KEGG R01227; MetaNetX MNXR100381

38. Guanosine kinase, EC 2.7.1.73
   ATP + Guanosine → ADP + GMP + H+  (cytosol)
   Genes: PALJNNCD_00639
   Rhea 27710, 27711; KEGG R01228; MetaNetX MNXR100432

39. Pyrimidine-nucleoside phosphorylase (uracil), EC 2.4.2.2, 2.4.2.3
   Phosphate + Uridine ⇌ Alpha-D-Ribose 1-phosphate + Uracil  (cytosol)
   Genes: PALJNNCD_03990
   Rhea 24388, 24389; KEGG R01876; MetaNetX MNXR103377

40. Pyrimidine oxygenase
   H+ + NADH + O2 + Uracil → NAD+ + Ureidoacrylate peracid  (cytosol)
   Genes: PALJNNCD_02111 or (PALJNNCD_02106 and PALJNNCD_02111)
   MetaNetX MNXR103383

41. Peroxyureidoacrylate hydrolase, EC 3.5.1.110
   H2O + Ureidoacrylate peracid → Carbamate + H+ + Peroxyaminoacrylate  (cytosol)
   Genes: PALJNNCD_02107
   Rhea 31591, 31592; KEGG R09947; MetaNetX MNXR105143

42. Carbamate deaminase, EC 3.5.1.110, 4.2.1.104
   Carbamate + 2 H+ → CO2 + Ammonium  (cytosol)
   Genes: none (spontaneous)
   Rhea 15649, 15650; KEGG R07316; MetaNetX MNXR96481

43. Peroxyaminoacrylate reductase
   NADH + Peroxyaminoacrylate → 3-Aminoacrylate + H2O + NAD+  (cytosol)
   Genes: PALJNNCD_02108
   MetaNetX MNXR103056

44. 3-aminoacrylate hydrolase, EC 3.5.1.-
   3-Aminoacrylate + H2O + H+ → Malonate semialdehyde + Ammonium  (cytosol)
   Genes: PALJNNCD_02109
   Rhea 34947, 34948; KEGG R09983; MetaNetX MNXR94854

45. Uracil phosphoribosyltransferase, EC 2.4.2.9
   5-Phospho-alpha-D-ribose 1-diphosphate + Uracil → Diphosphate + UMP  (cytosol)
   Genes: PALJNNCD_00506
   Rhea 13017, 13018; KEGG R00966; MetaNetX MNXR105142

46. 5'-nucleotidase (UMP), EC 3.1.3.5
   H2O + UMP → Phosphate + Uridine  (cytosol)
   Genes: PALJNNCD_01286 or PALJNNCD_02172
   Rhea 29359, 29360; KEGG R00963; MetaNetX MNXR102032

47. Uridine kinase  ATPUridine, EC 2.7.1.213, 2.7.1.48
   ATP + Uridine → ADP + H+ + UMP  (cytosol)
   Genes: PALJNNCD_00267
   Rhea 16825, 16826; KEGG R00964; MetaNetX MNXR105162

48. UMP kinase, EC 2.7.4.14, 2.7.4.22, 2.7.4.4
   ATP + UMP ⇌ ADP + UDP  (cytosol)
   Genes: PALJNNCD_03167 or PALJNNCD_04135
   Rhea 24400, 24401; KEGG R00158; MetaNetX MNXR105118

49. Uridine kinase (GTP:Uridine), EC 2.7.1.48
   GTP + Uridine → GDP + H+ + UMP  (cytosol)
   Genes: PALJNNCD_00267
   Rhea 27650, 27651; KEGG R00968; MetaNetX MNXR105163

50. Insosine kinase, EC 2.7.1.73
   ATP + Inosine → ADP + H+ + IMP  (cytosol)
   Genes: PALJNNCD_00639
   Rhea 21140, 21141; KEGG R01131; MetaNetX MNXR100845

51. Ap4A synthetase, EC 2.7.7
   2 ATP + H+ → P1,P4-Bis(5'-adenosyl) tetraphosphate + Diphosphate  (cytosol)
   Genes: PALJNNCD_01159
   Rhea 34935, 34936; MetaNetX MNXR95858

52. Ap4A hydrolase, EC 3.6.1.41
   P1,P4-Bis(5'-adenosyl) tetraphosphate + H2O → 2 ADP + 2 H+  (cytosol)
   Genes: PALJNNCD_02087 or PALJNNCD_02304
   Rhea 24252, 24253; KEGG R00125; MetaNetX MNXR95856

53. ATP amine hydrolysis (spontaneous), EC 3.5.4.17, 3.5.4.18
   ATP + H2O + H+ → ITP + Ammonium  (cytosol)
   Genes: none (spontaneous)
   Rhea 13037, 13038; KEGG R00088; MetaNetX MNXR96130

54. Adentylate kinase (ITP)
   AMP + ITP ⇌ ADP + IDP  (cytosol)
   Genes: PALJNNCD_00641
   Rhea 29867, 29868; MetaNetX MNXR95453

55. Nucleoside-triphosphatase (ITP), EC 3.6.1.5
   H2O + ITP → H+ + IDP + Phosphate  (cytosol)
   Genes: PALJNNCD_02341 or PALJNNCD_04360
   Rhea 28330, 28331; KEGG R00719; MetaNetX MNXR100892

56. Nucleoside triphosphate pyrophosphorylase (itp), EC 3.6.1.-, 3.6.1.8, 3.6.1.9
   H2O + ITP → H+ + IMP + Diphosphate  (cytosol)
   Genes: PALJNNCD_01078
   Rhea 29399, 29400; KEGG R00720; MetaNetX MNXR102056

57. Cytosine deaminase, EC 3.5.4.1
   Cytosine + H2O + H+ → Ammonium + Uracil  (cytosol)
   Genes: PALJNNCD_00767 or PALJNNCD_02417 or PALJNNCD_04380 or PALJNNCD_04383
   Rhea 20605, 20606; KEGG R00974; MetaNetX MNXR96927

58. Cytidylate kinase (CMP), EC 2.7.4.14, 2.7.4.25
   ATP + CMP ⇌ ADP + CDP  (cytosol)
   Genes: PALJNNCD_03167
   Rhea 11600, 11601; KEGG R00512; MetaNetX MNXR97047

59. CDP phosphohydrolase, EC 3.6.1.5, 3.6.1.6
   CDP + H2O → CMP + H+ + Phosphate  (cytosol)
   Genes: PALJNNCD_03668
   KEGG R00514; MetaNetX MNXR96559

60. Nucleoside-diphosphate kinase (ATP:CDP), EC 2.7.4.6
   ATP + CDP ⇌ ADP + CTP  (cytosol)
   Genes: PALJNNCD_00641 or PALJNNCD_01388
   Rhea 25237, 25238; KEGG R00570; MetaNetX MNXR101936

61. Nucleoside-triphosphatase (CTP), EC 3.6.1.15, 3.6.1.5
   CTP + H2O → CDP + H+ + Phosphate  (cytosol)
   Genes: PALJNNCD_03697 or PALJNNCD_04360
   Rhea 29387, 29388; KEGG R00569; MetaNetX MNXR102045

62. Pyruvate kinase(4), EC 2.7.1.40
   CDP + H+ + Phosphoenolpyruvate → CTP + Pyruvate  (cytosol)
   Genes: PALJNNCD_02660
   KEGG R00572; MetaNetX MNXR103373

63. Nucleoside triphosphate pyrophosphorylase (ctp), EC 3.6.1.65, 3.6.1.8, 3.6.1.9
   CTP + H2O → CMP + H+ + Diphosphate  (cytosol)
   Genes: PALJNNCD_02191 or PALJNNCD_02613 or PALJNNCD_02795
   Rhea 27762, 27763; KEGG R00515; MetaNetX MNXR102053

64. Ribonucleoside triphosphate reductase  CTP, EC 1.17.4.2
   CTP + Reduced thioredoxin → DCTP + H2O + Oxidized thioredoxin  (cytosol)
   Genes: PALJNNCD_00827 or PALJNNCD_03866
   KEGG R02022; MetaNetX MNXR104076

65. DCTP deaminase, EC 3.5.4.13
   DCTP + H2O + H+ → DUTP + Ammonium  (cytosol)
   Genes: PALJNNCD_00268
   Rhea 22680, 22681; KEGG R02325; MetaNetX MNXR97201

66. DUTP diphosphatase, EC 3.6.1.-, 3.6.1.23, 3.6.1.9
   DUTP + H2O → DUMP + H+ + Diphosphate  (cytosol)
   Genes: PALJNNCD_02795 or PALJNNCD_03692
   Rhea 10248, 10249; KEGG R02100; MetaNetX MNXR97822

67. 5'-nucleotidase (dUMP), EC 3.1.3.5, 3.1.3.89
   DUMP + H2O → Deoxyuridine + Phosphate  (cytosol)
   Genes: PALJNNCD_02172 or PALJNNCD_04180
   Rhea 29355, 29356; KEGG R02102; MetaNetX MNXR102028

68. Deoxyuridine kinase (ATP:Deoxyuridine), EC 2.7.1.145, 2.7.1.21
   ATP + Deoxyuridine → ADP + DUMP + H+  (cytosol)
   Genes: PALJNNCD_03307
   Rhea 28206, 28207; KEGG R02099; MetaNetX MNXR97817

69. Thymidylate synthase, EC 2.1.1.45
   DUMP + 5,10-Methylenetetrahydrofolate → 7,8-Dihydrofolate + DTMP  (cytosol)
   Genes: PALJNNCD_01218
   Rhea 12104, 12105; KEGG R02101; MetaNetX MNXR104889

70. DTMP kinase, EC 2.7.4.12, 2.7.4.13, 2.7.4.9
   ATP + DTMP ⇌ ADP + DTDP  (cytosol)
   Genes: PALJNNCD_02040
   Rhea 13517, 13518; KEGG R02094; MetaNetX MNXR97804

71. Nucleoside-diphosphate kinase (ATP:dTDP), EC 2.7.4.6
   ATP + DTDP ⇌ ADP + DTTP  (cytosol)
   Genes: PALJNNCD_00641 or PALJNNCD_01388
   Rhea 27682, 27683; KEGG R02093; MetaNetX MNXR101937

72. Nucleoside triphosphate pyrophosphorylase (dttp), EC 3.6.1.19, 3.6.1.9
   DTTP + H2O → DTMP + H+ + Diphosphate  (cytosol)
   Genes: PALJNNCD_01712 or PALJNNCD_02191 or PALJNNCD_02795
   Rhea 28534, 28535; KEGG R11323; MetaNetX MNXR97809

73. 5'-nucleotidase (dTMP), EC 3.1.3.35, 3.1.3.5, 3.1.3.89
   DTMP + H2O → Phosphate + Thymidine  (cytosol)
   Genes: PALJNNCD_02172 or PALJNNCD_04180
   Rhea 11080, 11081; KEGG R01569; MetaNetX MNXR102035

74. Thymidine kinase (ATP:thymidine), EC 2.7.1.145, 2.7.1.21
   ATP + Thymidine → ADP + DTMP + H+  (cytosol)
   Genes: PALJNNCD_03307
   Rhea 19129, 19130; KEGG R01567; MetaNetX MNXR104885

75. RE2954
   DTDP + H+ + Phosphoenolpyruvate → DTTP + Pyruvate  (cytosol)
   Genes: PALJNNCD_02660

76. Uridylate kinase (dUMP), EC 2.7.4.13, 2.7.4.4, 2.7.4.9
   ATP + DUMP ⇌ ADP + DUDP  (cytosol)
   Genes: PALJNNCD_04135
   Rhea 30655, 30656; KEGG R02098; MetaNetX MNXR105160

77. Nucleoside-diphosphate kinase (ATP:dUDP), EC 2.7.4.6
   ATP + DUDP ⇌ ADP + DUTP  (cytosol)
   Genes: PALJNNCD_00641 or PALJNNCD_01388
   Rhea 28582, 28583; KEGG R02331; MetaNetX MNXR101938

78. Nucleoside-diphosphate kinase (ATP:dCDP), EC 2.7.4.6
   ATP + DCDP ⇌ ADP + DCTP  (cytosol)
   Genes: PALJNNCD_00641 or PALJNNCD_01388
   Rhea 27678, 27679; KEGG R02326; MetaNetX MNXR101939

79. Nucleoside triphosphate pyrophosphorylase (dctp), EC 3.6.1.12, 3.6.1.65, 3.6.1.9
   DCTP + H2O → DCMP + H+ + Diphosphate  (cytosol)
   Genes: PALJNNCD_02191 or PALJNNCD_02613 or PALJNNCD_02795
   Rhea 22636, 22637; KEGG R01668; MetaNetX MNXR97203

80. Cytidylate kinase (dCMP), EC 2.7.4.13, 2.7.4.14, 2.7.4.25
   ATP + DCMP ⇌ ADP + DCDP  (cytosol)
   Genes: PALJNNCD_03167
   Rhea 25094, 25095; KEGG R01665; MetaNetX MNXR97053

81. 5'-nucleotidase (dCMP), EC 3.1.3.5, 3.1.3.89
   DCMP + H2O → Deoxycytidine + Phosphate  (cytosol)
   Genes: PALJNNCD_02172 or PALJNNCD_04180
   Rhea 29363, 29364; KEGG R01664; MetaNetX MNXR102033

82. Deoxycytidine deaminase, EC 3.5.4.5
   Deoxycytidine + H2O + H+ → Deoxyuridine + Ammonium  (cytosol)
   Genes: PALJNNCD_03125
   Rhea 13433, 13434; KEGG R02485; MetaNetX MNXR97207

83. Ribonucleoside-triphosphate reductase (CTP) (flavodoxin)
   CTP + Flavodoxin (reduced) - obsolete → DCTP + Flavodoxin (oxidized) - obsolete + H2O  (cytosol)
   Genes: (PALJNNCD_01154 and PALJNNCD_01765) or (PALJNNCD_01277 and PALJNNCD_01765) or (PALJNNCD_01154 and PALJNNCD_01765 and PALJNNCD_01766) or (PALJNNCD_01277 and PALJNNCD_01765 and PALJNNCD_01766) or (PALJNNCD_01154 and PALJNNCD_01765 and PALJNNCD_01766 and PALJNNCD_03651) or (PALJNNCD_01277 and PALJNNCD_01765 and PALJNNCD_01766 and PALJNNCD_03651)
   MetaNetX MNXR104077

84. Ribonucleoside-diphosphate reductase (CDP), EC 1.17.4.1
   CDP + Reduced thioredoxin → DCDP + H2O + Oxidized thioredoxin  (cytosol)
   Genes: PALJNNCD_00623 or PALJNNCD_00829 or PALJNNCD_00849 or PALJNNCD_03866 or PALJNNCD_04447 or (PALJNNCD_00828 and PALJNNCD_00829) or (PALJNNCD_03888 and PALJNNCD_03889) or (PALJNNCD_00849 and PALJNNCD_03888 and PALJNNCD_03889) or (PALJNNCD_03888 and PALJNNCD_03889 and PALJNNCD_04447)
   KEGG R02024; MetaNetX MNXR104064

85. Ribonucleoside-diphosphate reductase (CDP) (glutaredoxin)
   CDP + Glutaredoxin (reduced) → DCDP + Glutaredoxin (oxidized) + H2O  (cytosol)
   Genes: PALJNNCD_00364 or PALJNNCD_00829 or PALJNNCD_02693 or PALJNNCD_03358 or PALJNNCD_03664 or (PALJNNCD_00364 and PALJNNCD_00829) or (PALJNNCD_00829 and PALJNNCD_02693) or (PALJNNCD_00829 and PALJNNCD_03358) or (PALJNNCD_00829 and PALJNNCD_03664) or (PALJNNCD_00364 and PALJNNCD_00828 and PALJNNCD_00829) or (PALJNNCD_00828 and PALJNNCD_00829 and PALJNNCD_03358) or (PALJNNCD_00828 and PALJNNCD_00829 and PALJNNCD_03664)
   MetaNetX MNXR104065

86. Diguanylate cyclase
   2 GTP → Cyclic diguanosine monophosphate + 2 Diphosphate  (cytosol)
   Genes: PALJNNCD_00524 or PALJNNCD_01169 or PALJNNCD_01566 or PALJNNCD_01657 or PALJNNCD_02004 or PALJNNCD_02441 or PALJNNCD_02701 or PALJNNCD_04275 or PALJNNCD_04276 or PALJNNCD_04567
   MetaNetX MNXR97353

87. GTP amine hydrolysis (spontaneous)
   GTP + H2O + H+ → Ammonium + XTP  (cytosol)
   Genes: none (spontaneous)
   MetaNetX MNXR100459

88. Nucleoside triphosphate pyrophosphorylase (xtp), EC 3.6.1.-, 3.6.1.66
   H2O + XTP → H+ + Diphosphate + Xanthosine 5'-phosphate  (cytosol)
   Genes: PALJNNCD_01078
   Rhea 28610, 28611; KEGG R02720; MetaNetX MNXR102051

89. Guanylate cyclase, EC 4.6.1.1, 4.6.1.2
   GTP → 3',5'-Cyclic GMP + Diphosphate  (cytosol)
   Genes: PALJNNCD_01716 or PALJNNCD_01742 or PALJNNCD_01948 or PALJNNCD_02701
   Rhea 13665, 13666; KEGG R00434; MetaNetX MNXR100463

90. 3',5'-cyclic-nucleotide phosphodiesterase, EC 3.1.4.17, 3.1.4.35
   3',5'-Cyclic GMP + H2O → GMP + H+  (cytosol)
   Genes: PALJNNCD_00080 or PALJNNCD_00514 or PALJNNCD_01146 or PALJNNCD_02767 or PALJNNCD_03339
   Rhea 16957, 16958; KEGG R01234; MetaNetX MNXR100078

91. Linear diguanylate phosphodiesterase
   5-Phosphoguanylyl(3->5)guanosine + H2O → 2 GMP + H+  (cytosol)
   Genes: PALJNNCD_01748
   MetaNetX MNXR101036

92. Nucleoside diphosphatase  GDP, EC 3.6.1.42, 3.6.1.5, 3.6.1.6
   GDP + H2O → GMP + H+ + Phosphate  (cytosol)
   Genes: PALJNNCD_02009 or PALJNNCD_03668
   Rhea 22156, 22157; KEGG R00328; MetaNetX MNXR101928

93. Nucleoside diphosphatase  UDP, EC 3.1.3.2, 3.6.1.5, 3.6.1.6, 3.6.1.9
   H2O + UDP → H+ + Phosphate + UMP  (cytosol)
   Genes: PALJNNCD_03668
   KEGG R00155; MetaNetX MNXR101931

94. Nucleoside-diphosphate kinase (ATP:GDP), EC 2.7.4.6
   ATP + GDP ⇌ ADP + GTP  (cytosol)
   Genes: PALJNNCD_00641 or PALJNNCD_01388
   Rhea 27686, 27687; KEGG R00330; MetaNetX MNXR96119

95. Nucleoside-diphosphate kinase (ATP:UDP), EC 2.7.4.6
   ATP + UDP ⇌ ADP + UTP  (cytosol)
   Genes: PALJNNCD_00641 or PALJNNCD_01388
   Rhea 25098, 25099; KEGG R00156; MetaNetX MNXR101935

96. Nucleoside triphosphate pyrophosphorylase (utp), EC 3.6.1.8, 3.6.1.9
   H2O + UTP → H+ + Diphosphate + UMP  (cytosol)
   Genes: PALJNNCD_01712 or PALJNNCD_02191
   Rhea 29395, 29396; KEGG R00662; MetaNetX MNXR102055

97. Ribonucleoside triphosphate reductase  UTP, EC 1.17.4.2
   Reduced thioredoxin + UTP → DUTP + H2O + Oxidized thioredoxin  (cytosol)
   Genes: PALJNNCD_00827 or PALJNNCD_03866
   KEGG R02023; MetaNetX MNXR104079

98. Ribonucleoside-triphosphate reductase (UTP) (flavodoxin)
   Flavodoxin (reduced) - obsolete + UTP → DUTP + Flavodoxin (oxidized) - obsolete + H2O  (cytosol)
   Genes: (PALJNNCD_01154 and PALJNNCD_01765) or (PALJNNCD_01277 and PALJNNCD_01765) or (PALJNNCD_01154 and PALJNNCD_01765 and PALJNNCD_01766) or (PALJNNCD_01277 and PALJNNCD_01765 and PALJNNCD_01766) or (PALJNNCD_01154 and PALJNNCD_01765 and PALJNNCD_01766 and PALJNNCD_03651) or (PALJNNCD_01277 and PALJNNCD_01765 and PALJNNCD_01766 and PALJNNCD_03651)
   MetaNetX MNXR104080

99. Nicotinate-nucleotide adenylyltransferase, EC 2.7.7.1, 2.7.7.18
   ATP + H+ + Nicotinate D-ribonucleotide ⇌ Deamino-NAD+ + Diphosphate  (cytosol)
   Genes: PALJNNCD_01308
   Rhea 22860, 22861; KEGG R03005; MetaNetX MNXR101978

100. 5'-nucleotidase (XMP), EC 3.1.3.5
   H2O + Xanthosine 5'-phosphate → Phosphate + Xanthosine  (periplasm)
   Genes: PALJNNCD_03588
   Rhea 28530, 28531; KEGG R02719; MetaNetX MNXR102029

101. 5'-nucleotidase (IMP), EC 3.1.3.5, 3.1.3.99
   H2O + IMP → Inosine + Phosphate  (periplasm)
   Genes: PALJNNCD_03588
   Rhea 27718, 27719; KEGG R01126; MetaNetX MNXR102030

102. 5'-nucleotidase (dIMP) (periplasm)
   DIMP C10H12N4O7P + H2O → Deoxyinosine + Phosphate  (periplasm)
   Genes: PALJNNCD_03588
   Rhea 29383, 29384; MetaNetX MNXR102031

103. 5'-nucleotidase (dUMP), EC 3.1.3.5, 3.1.3.89
   DUMP + H2O → Deoxyuridine + Phosphate  (periplasm)
   Genes: PALJNNCD_03588
   Rhea 29355, 29356; KEGG R02102; MetaNetX MNXR102028

104. 5'-nucleotidase (UMP), EC 3.1.3.5
   H2O + UMP → Phosphate + Uridine  (periplasm)
   Genes: PALJNNCD_00123 or PALJNNCD_03588
   Rhea 29359, 29360; KEGG R00963; MetaNetX MNXR102032

105. 5'-nucleotidase (dCMP), EC 3.1.3.5, 3.1.3.89
   DCMP + H2O → Deoxycytidine + Phosphate  (periplasm)
   Genes: PALJNNCD_03588
   Rhea 29363, 29364; KEGG R01664; MetaNetX MNXR102033

106. 5'-nucleotidase (CMP), EC 3.1.3.5, 3.1.3.91
   CMP + H2O → Cytidine + Phosphate  (cytosol)
   Genes: PALJNNCD_01286 or PALJNNCD_02172
   Rhea 29367, 29368; KEGG R00511; MetaNetX MNXR102034

107. Cytidine deaminase, EC 3.5.4.5
   Cytidine + H2O + H+ → Ammonium + Uridine  (cytosol)
   Genes: PALJNNCD_03125
   Rhea 16069, 16070; KEGG R01878; MetaNetX MNXR97039

108. ATP:cytidine 5'-phosphotransferase, EC 2.7.1.213, 2.7.1.48
   ATP + Cytidine → ADP + CMP + H+  (cytosol)
   Genes: PALJNNCD_00267
   Rhea 24674, 24675; KEGG R00513; MetaNetX MNXR97041

109. Cytidine kinase (GTP), EC 2.7.1.213, 2.7.1.48
   Cytidine + GTP → CMP + GDP + H+  (cytosol)
   Genes: PALJNNCD_00267
   Rhea 28162, 28163; KEGG R00517; MetaNetX MNXR97042

110. 5'-nucleotidase (CMP), EC 3.1.3.5, 3.1.3.91
   CMP + H2O → Cytidine + Phosphate  (periplasm)
   Genes: PALJNNCD_00123 or PALJNNCD_03588
   Rhea 29367, 29368; KEGG R00511; MetaNetX MNXR102034

111. 5'-nucleotidase (dTMP), EC 3.1.3.35, 3.1.3.5, 3.1.3.89
   DTMP + H2O → Phosphate + Thymidine  (periplasm)
   Genes: PALJNNCD_03588
   Rhea 11080, 11081; KEGG R01569; MetaNetX MNXR102035

112. 5'-nucleotidase (dAMP), EC 3.1.3.5, 3.1.3.89
   DAMP + H2O → Deoxyadenosine + Phosphate  (periplasm)
   Genes: PALJNNCD_03588
   Rhea 29371, 29372; KEGG R02088; MetaNetX MNXR102036

113. 5'-nucleotidase (AMP), EC 3.1.3.5
   AMP + H2O → Adenosine + Phosphate  (cytosol)
   Genes: PALJNNCD_01286 or PALJNNCD_02172 or PALJNNCD_02436
   Rhea 29375, 29376; KEGG R00183; MetaNetX MNXR102037

114. Adenosine deaminase, EC 3.5.4.4
   Adenosine + H2O + H+ → Inosine + Ammonium  (cytosol)
   Genes: PALJNNCD_03944
   Rhea 24408, 24409; KEGG R01560; MetaNetX MNXR95432

115. Adenosine kinase, EC 2.7.1.20, 2.7.1.74
   Adenosine + ATP → ADP + AMP + H+  (cytosol)
   Genes: PALJNNCD_00641
   Rhea 20824, 20825; KEGG R00185; MetaNetX MNXR95456

116. 5'-nucleotidase (AMP), EC 3.1.3.5
   AMP + H2O → Adenosine + Phosphate  (periplasm)
   Genes: PALJNNCD_00123 or PALJNNCD_03588
   Rhea 29375, 29376; KEGG R00183; MetaNetX MNXR102037

117. 5'-nucleotidase (dGMP), EC 3.1.3.5, 3.1.3.89
   DGMP + H2O → Deoxyguanosine + Phosphate  (periplasm)
   Genes: PALJNNCD_03588
   Rhea 29379, 29380; KEGG R01968; MetaNetX MNXR102038

118. 5'-nucleotidase (GMP), EC 3.1.3.5
   GMP + H2O → Guanosine + Phosphate  (periplasm)
   Genes: PALJNNCD_00123 or PALJNNCD_03588
   Rhea 27714, 27715; KEGG R01227; MetaNetX MNXR100381

119. Nucleoside-triphosphatase (GTP), EC 3.6.1.15, 3.6.1.5, 3.6.5.1, 3.6.5.2, 3.6.5.3, 3.6.5.4, 3.6.5.5, 3.6.5.6
   GTP + H2O → GDP + H+ + Phosphate  (cytosol)
   Genes: PALJNNCD_01802 or PALJNNCD_01861 or PALJNNCD_02366 or PALJNNCD_03327 or PALJNNCD_03412 or PALJNNCD_03842 or PALJNNCD_04360 or (PALJNNCD_00137 and PALJNNCD_03719)
   Rhea 19669, 19670; KEGG R00335; MetaNetX MNXR102043

120. Nucleoside-triphosphatase (GTP) (periplasm), EC 3.6.1.15, 3.6.1.5, 3.6.5.1, 3.6.5.2, 3.6.5.3, 3.6.5.4, 3.6.5.5, 3.6.5.6
   GTP + H2O → GDP + H+ + Phosphate  (periplasm)
   Rhea 19669, 19670; KEGG R00335; MetaNetX MNXR102043

121. Nucleoside triphosphate pyrophosphorylase (gtp), EC 3.6.1.-, 3.6.1.8, 3.6.1.9
   GTP + H2O → GMP + H+ + Diphosphate  (cytosol)
   Genes: PALJNNCD_02191 or PALJNNCD_02256
   Rhea 29391, 29392; KEGG R00426; MetaNetX MNXR102052

122. Nucleoside triphosphate pyrophosphorylase (atp), EC 3.6.1.8, 3.6.1.9
   ATP + H2O → AMP + H+ + Diphosphate  (cytosol)
   Genes: PALJNNCD_02191 or PALJNNCD_03164
   Rhea 14245, 14246; KEGG R00087; MetaNetX MNXR102054

123. Nucleoside triphosphate tripolyhydrolase
   GTP + H2O → Guanosine + Inorganic triphosphate  (cytosol)
   Genes: PALJNNCD_02202
   Rhea 30559, 30560; MetaNetX MNXR102058

124. Pyruvate kinase(2), EC 2.7.1.40
   H+ + Phosphoenolpyruvate + UDP → Pyruvate + UTP  (cytosol)
   Genes: PALJNNCD_02660
   KEGG R00659; MetaNetX MNXR103372

125. Pyruvate kinase(3), EC 2.7.1.40
   GDP + H+ + Phosphoenolpyruvate → GTP + Pyruvate  (cytosol)
   Genes: PALJNNCD_02660
   Rhea 30295, 30296; KEGG R00430; MetaNetX MNXR100460

126. Ribonucleoside-diphosphate reductase (ADP), EC 1.17.4.1
   ADP + Reduced thioredoxin → DADP + H2O + Oxidized thioredoxin  (cytosol)
   Genes: PALJNNCD_00623 or PALJNNCD_00829 or PALJNNCD_00849 or PALJNNCD_03866 or PALJNNCD_04447 or (PALJNNCD_00828 and PALJNNCD_00829) or (PALJNNCD_03888 and PALJNNCD_03889) or (PALJNNCD_00849 and PALJNNCD_03888 and PALJNNCD_03889) or (PALJNNCD_03888 and PALJNNCD_03889 and PALJNNCD_04447)
   KEGG R02017; MetaNetX MNXR104060

127. Deoxyadenylate kinase, EC 2.7.4.11, 2.7.4.13, 2.7.4.3
   ATP + DAMP ⇌ ADP + DADP  (cytosol)
   Genes: PALJNNCD_00641
   Rhea 23100, 23101; KEGG R01547; MetaNetX MNXR96117

128. Nucleoside-diphosphate kinase (ATP:dADP), EC 2.7.4.6
   ATP + DADP ⇌ ADP + DATP  (cytosol)
   Genes: PALJNNCD_00641 or PALJNNCD_01388
   Rhea 27674, 27675; KEGG R01137; MetaNetX MNXR101940

129. DATP amine hydrolysis (spontaneous)
   DATP + H2O + H+ → DITP(4-) + Ammonium  (cytosol)
   Genes: none (spontaneous)
   MetaNetX MNXR97174

130. Nucleoside-triphosphatase (dITP)
   DITP(4-) + H2O → DIDP; 2'-deoxyinosine-5'-diphosphate(3-) + H+ + Phosphate  (cytosol)
   Genes: PALJNNCD_02341
   Rhea 30859, 30860; MetaNetX MNXR102040

131. Nucleoside triphosphate pyrophosphorylase (ditp), EC 3.6.1.-, 3.6.1.66
   DITP(4-) + H2O → DIMP C10H12N4O7P + H+ + Diphosphate  (cytosol)
   Genes: PALJNNCD_01078
   Rhea 28342, 28343; KEGG R03531; MetaNetX MNXR102050

132. 5'-nucleotidase (dIMP)
   DIMP C10H12N4O7P + H2O → Deoxyinosine + Phosphate  (cytosol)
   Genes: PALJNNCD_02172 or PALJNNCD_02436 or PALJNNCD_04180
   Rhea 29383, 29384; MetaNetX MNXR102031

133. Nucleoside triphosphate pyrophosphorylase (datp), EC 3.6.1.19, 3.6.1.9
   DATP + H2O → DAMP + H+ + Diphosphate  (cytosol)
   Genes: PALJNNCD_02191 or PALJNNCD_02674
   Rhea 28334, 28335; MetaNetX MNXR97173

134. 5'-nucleotidase (dAMP), EC 3.1.3.5, 3.1.3.89
   DAMP + H2O → Deoxyadenosine + Phosphate  (cytosol)
   Genes: PALJNNCD_02172 or PALJNNCD_04180
   Rhea 29371, 29372; KEGG R02088; MetaNetX MNXR102036

135. Deoxyadenosine deaminase, EC 3.5.4.4
   Deoxyadenosine + H2O + H+ → Deoxyinosine + Ammonium  (cytosol)
   Genes: PALJNNCD_03944
   Rhea 28190, 28191; KEGG R02556; MetaNetX MNXR97076

136. Ribonucleoside-diphosphate reductase (ADP) (glutaredoxin)
   ADP + Glutaredoxin (reduced) → DADP + Glutaredoxin (oxidized) + H2O  (cytosol)
   Genes: PALJNNCD_00364 or PALJNNCD_00829 or PALJNNCD_02693 or PALJNNCD_03358 or PALJNNCD_03664 or (PALJNNCD_00364 and PALJNNCD_00829) or (PALJNNCD_00829 and PALJNNCD_02693) or (PALJNNCD_00829 and PALJNNCD_03358) or (PALJNNCD_00829 and PALJNNCD_03664) or (PALJNNCD_00364 and PALJNNCD_00828 and PALJNNCD_00829) or (PALJNNCD_00828 and PALJNNCD_00829 and PALJNNCD_03358) or (PALJNNCD_00828 and PALJNNCD_00829 and PALJNNCD_03664)
   MetaNetX MNXR104061

137. Ribonucleoside-diphosphate reductase (GDP), EC 1.17.4.1
   GDP + Reduced thioredoxin → DGDP + H2O + Oxidized thioredoxin  (cytosol)
   Genes: PALJNNCD_00623 or PALJNNCD_00829 or PALJNNCD_00849 or PALJNNCD_03866 or PALJNNCD_04447 or (PALJNNCD_00828 and PALJNNCD_00829) or (PALJNNCD_03888 and PALJNNCD_03889) or (PALJNNCD_00849 and PALJNNCD_03888 and PALJNNCD_03889) or (PALJNNCD_03888 and PALJNNCD_03889 and PALJNNCD_04447)
   KEGG R02019; MetaNetX MNXR104062

138. Deoxyguanylate kinase (dGMP:ATP), EC 2.7.4.12, 2.7.4.13, 2.7.4.8
   ATP + DGMP ⇌ ADP + DGDP  (cytosol)
   Genes: PALJNNCD_03707
   Rhea 12697, 12698; KEGG R02090; MetaNetX MNXR97320

139. Nucleoside-diphosphate kinase (ATP:dGDP), EC 2.7.4.6
   ATP + DGDP ⇌ ADP + DGTP  (cytosol)
   Genes: PALJNNCD_00641 or PALJNNCD_01388
   Rhea 27690, 27691; KEGG R01857; MetaNetX MNXR96118

140. Nucleoside triphosphate pyrophosphorylase (dgtp), EC 3.6.1.-, 3.6.1.19, 3.6.1.9
   DGTP + H2O → DGMP + H+ + Diphosphate  (cytosol)
   Genes: PALJNNCD_02191 or PALJNNCD_02256
   Rhea 28362, 28363; KEGG R01855; MetaNetX MNXR102049

141. 5'-nucleotidase (dGMP), EC 3.1.3.5, 3.1.3.89
   DGMP + H2O → Deoxyguanosine + Phosphate  (cytosol)
   Genes: PALJNNCD_02172 or PALJNNCD_02436 or PALJNNCD_04180
   Rhea 29379, 29380; KEGG R01968; MetaNetX MNXR102038

142. Nucleoside triphosphate tripolyhydrolase, EC 3.1.5.1
   DGTP + H2O → Deoxyguanosine + Inorganic triphosphate  (cytosol)
   Genes: PALJNNCD_02202
   Rhea 15193, 15194; KEGG R01856; MetaNetX MNXR102057

143. Ribonucleoside-diphosphate reductase (GDP) (glutaredoxin)
   GDP + Glutaredoxin (reduced) → DGDP + Glutaredoxin (oxidized) + H2O  (cytosol)
   Genes: PALJNNCD_00364 or PALJNNCD_00829 or PALJNNCD_02693 or PALJNNCD_03358 or PALJNNCD_03664 or (PALJNNCD_00364 and PALJNNCD_00829) or (PALJNNCD_00829 and PALJNNCD_02693) or (PALJNNCD_00829 and PALJNNCD_03358) or (PALJNNCD_00829 and PALJNNCD_03664) or (PALJNNCD_00364 and PALJNNCD_00828 and PALJNNCD_00829) or (PALJNNCD_00828 and PALJNNCD_00829 and PALJNNCD_03358) or (PALJNNCD_00828 and PALJNNCD_00829 and PALJNNCD_03664)
   MetaNetX MNXR104063

144. Ribonucleoside-diphosphate reductase (UDP), EC 1.17.4.1
   Reduced thioredoxin + UDP → DUDP + H2O + Oxidized thioredoxin  (cytosol)
   Genes: PALJNNCD_00623 or PALJNNCD_00829 or PALJNNCD_00849 or PALJNNCD_03866 or PALJNNCD_04447 or (PALJNNCD_00828 and PALJNNCD_00829) or (PALJNNCD_03888 and PALJNNCD_03889) or (PALJNNCD_00849 and PALJNNCD_03888 and PALJNNCD_03889) or (PALJNNCD_03888 and PALJNNCD_03889 and PALJNNCD_04447)
   KEGG R02018; MetaNetX MNXR104066

145. Ribonucleoside-diphosphate reductase (UDP) (glutaredoxin)
   Glutaredoxin (reduced) + UDP → DUDP + Glutaredoxin (oxidized) + H2O  (cytosol)
   Genes: PALJNNCD_00364 or PALJNNCD_00829 or PALJNNCD_02693 or PALJNNCD_03358 or PALJNNCD_03664 or (PALJNNCD_00364 and PALJNNCD_00829) or (PALJNNCD_00829 and PALJNNCD_02693) or (PALJNNCD_00829 and PALJNNCD_03358) or (PALJNNCD_00829 and PALJNNCD_03664) or (PALJNNCD_00364 and PALJNNCD_00828 and PALJNNCD_00829) or (PALJNNCD_00828 and PALJNNCD_00829 and PALJNNCD_03358) or (PALJNNCD_00828 and PALJNNCD_00829 and PALJNNCD_03664)
   MetaNetX MNXR104067

146. Ribonucleoside triphosphate reductase  ATP, EC 1.17.4.2
   ATP + Reduced thioredoxin → DATP + H2O + Oxidized thioredoxin  (cytosol)
   Genes: PALJNNCD_00827 or PALJNNCD_03866
   KEGG R02014; MetaNetX MNXR104070

147. Ribonucleoside-triphosphate reductase (ATP) (flavodoxin)
   ATP + Flavodoxin (reduced) - obsolete → DATP + Flavodoxin (oxidized) - obsolete + H2O  (cytosol)
   Genes: (PALJNNCD_01154 and PALJNNCD_01765) or (PALJNNCD_01277 and PALJNNCD_01765) or (PALJNNCD_01154 and PALJNNCD_01765 and PALJNNCD_01766) or (PALJNNCD_01277 and PALJNNCD_01765 and PALJNNCD_01766) or (PALJNNCD_01154 and PALJNNCD_01765 and PALJNNCD_01766 and PALJNNCD_03651) or (PALJNNCD_01277 and PALJNNCD_01765 and PALJNNCD_01766 and PALJNNCD_03651)
   MetaNetX MNXR104071

148. Ribonucleoside triphosphate reductase  GTP, EC 1.17.4.2
   GTP + Reduced thioredoxin → DGTP + H2O + Oxidized thioredoxin  (cytosol)
   Genes: PALJNNCD_00827 or PALJNNCD_03866
   KEGG R02020; MetaNetX MNXR104073

149. Ribonucleoside-triphosphate reductase (GTP) (flavodoxin)
   Flavodoxin (reduced) - obsolete + GTP → DGTP + Flavodoxin (oxidized) - obsolete + H2O  (cytosol)
   Genes: (PALJNNCD_01154 and PALJNNCD_01765) or (PALJNNCD_01277 and PALJNNCD_01765) or (PALJNNCD_01154 and PALJNNCD_01765 and PALJNNCD_01766) or (PALJNNCD_01277 and PALJNNCD_01765 and PALJNNCD_01766) or (PALJNNCD_01154 and PALJNNCD_01765 and PALJNNCD_01766 and PALJNNCD_03651) or (PALJNNCD_01277 and PALJNNCD_01765 and PALJNNCD_01766 and PALJNNCD_03651)
   MetaNetX MNXR104074

Subsystem: Nucleotide Salvage Pathway